Inorganic Ion Transport and Metabolism in an organism or community that the file does not name
Subsystem of NP_bin_45_pep (JianfengLiu1/Biohydrogen_GEMs_iMeta), a genome-scale metabolic model of an organism or community that the file does not name. It holds 21 reactions and 16 genes.
The model file names no subsystems; reactions are grouped by the subsystem or pathway that their identifiers have in BiGG, VMH, KEGG or MetaCyc, so a group may be only a fragment of its pathway.

reaction | equation | compartment | EC | gene rule | PMID
Copper (Cu+2) ABC transporter (periplasm) | ATP [cytosol] + Copper [cytosol] + H2O [cytosol] → ADP [cytosol] + Copper [periplasm] + H+ [cytosol] + Phosphate [cytosol] | several | 3.6.3.4 | NP_bin_45_GM001333 | -
Iron transport from ferric-dicitrate via ABC system (periplasm) | ATP [cytosol] + Fe(III)dicitrate [periplasm] + H2O [cytosol] → ADP [cytosol] + 2 Citrate [cytosol] + Iron (Fe3+) [cytosol] + H+ [cytosol] + Phosphate [cytosol] | several | - | NP_bin_45_GM000063 or (NP_bin_45_GM000063 and NP_bin_45_GM000064) | -
Dicitrate Fe(III) binding (spontaneous) | 2 Citrate + Iron (Fe3+) → Fe(III)dicitrate | extracellular space | - | none (spontaneous) | -
Hydrogen sulfide oxidation | Hydrogen sulfide + 2 O2 → 2 H+ + Sulfate | cytosol | - | none (spontaneous) | -
Nitrious oxide transport (diffusion) | Nitrous oxide [periplasm] ⇌ Nitrous oxide [cytosol] | several | - | none (spontaneous) | -
Sodium proton antiporter (H:NA is 2) (periplasm) | 2 H+ [periplasm] + Sodium [cytosol] → 2 H+ [cytosol] + Sodium [periplasm] | several | - | NP_bin_45_GM001221 | -
Ammonia reversible transport (periplasm) | Ammonium [periplasm] ⇌ Ammonium [cytosol] | several | - | none (spontaneous) | -
O2 transport via diffusion (periplasm) | O2 [periplasm] ⇌ O2 [cytosol] | several | - | none (spontaneous) | -
Phosphate reversible transport via symport (periplasm) | H+ [periplasm] + Phosphate [periplasm] → H+ [cytosol] + Phosphate [cytosol] | several | - | NP_bin_45_GM000612 | -
Phosphate transport via ABC system (uptake, periplasm) | ATP [cytosol] + H2O [cytosol] + Phosphate [periplasm] → ADP [cytosol] + H+ [cytosol] + 2 Phosphate [cytosol] | several | 3.6.3.27 | NP_bin_45_GM002151 or NP_bin_45_GM002152 | -
Cobalt (Co+2) ABC transporter (periplasm) | ATP [cytosol] + Co2+ [cytosol] + H2O [cytosol] → ADP [cytosol] + Co2+ [periplasm] + H+ [cytosol] + Phosphate [cytosol] | several | - | NP_bin_45_GM001573 | -
Cobalt II transport via ABC system periplasm I | ATP [cytosol] + Co2+ [periplasm] + H2O [cytosol] → ADP [cytosol] + Co2+ [cytosol] + H+ [cytosol] + Phosphate [cytosol] | several | - | NP_bin_45_GM001573 or NP_bin_45_GM002189 | -
Cobalt (Co+2) transport out via proton antiport (periplasm) | Co2+ [cytosol] + H+ [periplasm] → Co2+ [periplasm] + H+ [cytosol] | several | - | NP_bin_45_GM000854 | -
Iron (II) transport via ABC system (periplasm) | ATP [cytosol] + Fe2+ [periplasm] + H2O [cytosol] → ADP [cytosol] + Fe2+ [cytosol] + H+ [cytosol] + Phosphate [cytosol] | several | - | NP_bin_45_GM000825 and NP_bin_45_GM000826 | -
Iron (Fe+2) transport out via proton antiport (periplasm) | Fe2+ [cytosol] + H+ [periplasm] → Fe2+ [periplasm] + H+ [cytosol] | several | - | NP_bin_45_GM000854 | -
Manganese (Mn+2) transport out via proton antiport (periplasm) | H+ [periplasm] + Manganese [cytosol] → H+ [cytosol] + Manganese [periplasm] | several | - | NP_bin_45_GM000854 | -
Manganese Mn2 transport via ABC system periplasm | ATP [cytosol] + H2O [cytosol] + Manganese [periplasm] → ADP [cytosol] + H+ [cytosol] + Manganese [cytosol] + Phosphate [cytosol] | several | 3.6.3.35 | (NP_bin_45_GM000825 and NP_bin_45_GM000826) or (NP_bin_45_GM001262 and NP_bin_45_GM001264) or (NP_bin_45_GM000825 and NP_bin_45_GM000826 and NP_bin_45_GM000827) | -
Nickle (Ni+2) transport out via proton antiport (periplasm) | H+ [periplasm] + Nickel [cytosol] → H+ [cytosol] + Nickel [periplasm] | several | - | NP_bin_45_GM000854 | -
Nickel transport via ABC system (uptake, periplasm) | ATP [cytosol] + H2O [cytosol] + Nickel [periplasm] → ADP [cytosol] + H+ [cytosol] + Nickel [cytosol] + Phosphate [cytosol] | several | 3.6.3.24 | NP_bin_45_GM001573 or NP_bin_45_GM002189 | -
Zinc (Zn+2) transport out via proton antiport (periplasm) | H+ [periplasm] + Zinc [cytosol] → H+ [cytosol] + Zinc [periplasm] | several | - | NP_bin_45_GM000854 | -
Zinc (Zn+2) transport via ABC system (periplasm) | ATP [cytosol] + H2O [cytosol] + Zinc [periplasm] → ADP [cytosol] + H+ [cytosol] + Phosphate [cytosol] + Zinc [cytosol] | several | 3.6.3.5 | NP_bin_45_GM000720 or (NP_bin_45_GM001262 and NP_bin_45_GM001264) | -

Genes: NP_bin_45_GM001573, NP_bin_45_GM000854, NP_bin_45_GM001333, NP_bin_45_GM002189, NP_bin_45_GM000825, NP_bin_45_GM000826, NP_bin_45_GM000063, NP_bin_45_GM000064, NP_bin_45_GM001262, NP_bin_45_GM001264, NP_bin_45_GM000827, NP_bin_45_GM001221, NP_bin_45_GM000612, NP_bin_45_GM002151, NP_bin_45_GM002152, NP_bin_45_GM000720